Phenylalanine, tyrosine and tryptophan biosynthesis in Roseburia sp. CAG:182
Subsystem of 1262942.0 (lanl/friendlyNets), a genome-scale metabolic model of Roseburia sp. CAG:182. It holds 21 reactions and 18 genes.
The model file names no subsystems; reactions are grouped by the subsystem or pathway that their identifiers have in BiGG, VMH, KEGG or MetaCyc, so a group may be only a fragment of its pathway.

1. ATP:shikimate 3-phosphotransferase (rxn01739_c0), EC 2.7.1.71
   Shikimate + ATP → 3-phosphoshikimate + ADP + H+  (cytosol)
   Genes: CDF42196.1 or CDF42116.1

2. Phosphoenolpyruvate:3-phosphoshikimate 5-O-(1-carboxyvinyl)-transferase (rxn02476_c0), EC 2.5.1.19
   Phosphoenolpyruvate + 3-phosphoshikimate ⇌ Phosphate + 5-O--1-Carboxyvinyl-3-phosphoshikimate  (cytosol)
   Genes: CDF43073.1

3. 5-O-(1-Carboxyvinyl)-3-phosphoshikimate phosphate-lyase (chorismate-forming) (rxn01255_c0), EC 4.2.3.5
   5-O--1-Carboxyvinyl-3-phosphoshikimate → Phosphate + Chorismate  (cytosol)
   Genes: CDF43705.1

4. Chorismate pyruvate-lyase (amino-accepting) (rxn00727_c0), EC 4.1.3.27
   Chorismate + L-Glutamine → Anthranilate + Pyruvate + L-Glutamate + H+  (cytosol)
   Genes: CDF43335.1 and CDF43334.1

5. N-(5-Phospho-D-ribosyl)anthranilate:pyrophosphate phosphoribosyl-transferase (rxn00791_c0), EC 2.4.2.18
   Anthranilate + PRPP → PPi + H+ + N-5-phosphoribosyl-anthranilate  (cytosol)
   Genes: CDF43329.1

6. N-(5-Phospho-beta-D-ribosyl)anthranilate ketol-isomerase (rxn02508_c0), EC 5.3.1.24
   N-5-phosphoribosyl-anthranilate ⇌ 1-(2-carboxyphenylamino)-1-deoxyribulose 5-phosphate  (cytosol)
   Genes: CDF43332.1

7. 1-(2-Carboxyphenylamino)-1-deoxy-D-ribulose-5-phosphate carboxy-lyase(cyclizing) (rxn02507_c0), EC 4.1.1.48
   H+ + 1-(2-carboxyphenylamino)-1-deoxyribulose 5-phosphate → H2O + CO2 + Indoleglycerol phosphate  (cytosol)
   Genes: CDF43333.1

8. (1S,2R)-1-C-(indol-3-yl)glycerol 3-phosphate D-glyceraldehyde-3-phosphate-lyase (rxn01682_c0), EC 4.1.2.8, 4.2.1.20
   Indoleglycerol phosphate ⇌ Glyceraldehyde3-phosphate + indol  (cytosol)
   Genes: CDF43331.1 and CDF43330.1

9. L-serine hydro-lyase (adding indole; L-tryptophan-forming) (rxn00474_c0), EC 4.2.1.122, 4.2.1.20
   L-Serine + indol → L-Tryptophan + H2O  (cytosol)
   Genes: CDF43331.1 and CDF43330.1

10. Chorismate pyruvatemutase (rxn01256_c0), EC 5.4.99.5
   Chorismate → Prephenate  (cytosol)
   Genes: CDF41800.1 or CDF41800.1 or CDF42196.1

11. Prephenate:NAD+ oxidoreductase(decarboxylating) (rxn01268_c0), EC 1.3.1.12
   NAD + Prephenate → NADH + p-hydroxyphenylpyruvate + CO2  (cytosol)
   Genes: CDF43072.1 or CDF43073.1

12. Prephenate:NADP+ oxidoreductase(decarboxylating) (rxn01269_c0), EC 1.3.1.13
   NADP + Prephenate → NADPH + CO2 + p-hydroxyphenylpyruvate  (cytosol)
   Genes: CDF43072.1

13. prephenate hydro-lyase (decarboxylating; phenylpyruvate-forming) (rxn01000_c0), EC 4.2.1.51, 4.2.1.91
   H+ + Prephenate → Phenylpyruvate + H2O + CO2  (cytosol)
   Genes: CDF41800.1 or CDF42196.1 or CDF41800.1

14. chorismate pyruvate-lyase (amino-accepting; anthranilate-forming) (rxn00726_c0), EC 4.1.3.27
   NH3 + Chorismate → H2O + Pyruvate + H+ + Anthranilate  (cytosol)
   Genes: CDF43335.1 and CDF43334.1

15. Shikimate:NADP+ 3-oxidoreductase (rxn01740_c0), EC 1.1.1.25, 1.1.1.282
   NADP + Shikimate ⇌ 3-Dehydroshikimate + NADPH + H+  (cytosol)
   Genes: CDF42194.1

16. shikimate:NAD+ 3-oxidoreductase (rxn04662_c0), EC 1.1.1.-, 1.1.1.282
   NAD + Shikimate ⇌ NADH + H+ + 3-Dehydroshikimate  (cytosol)
   Genes: CDF42194.1

17. L-quinate:NAD+ 3-oxidoreductase (rxn01363_c0), EC 1.1.1.24, 1.1.1.282
   Quinate + NAD ⇌ NADH + H+ + 5-Dehydroquinate  (cytosol)
   Genes: CDF42194.1

18. 3-Dehydroquinate hydro-lyase (rxn02213_c0), EC 4.2.1.10
   5-Dehydroquinate → H2O + 3-Dehydroshikimate  (cytosol)
   Genes: CDF42195.1

19. L-quinate:NADP+ 3-oxidoreductase (rxn04661_c0), EC 1.1.1.282
   NADP + Quinate ⇌ NADPH + H+ + 5-Dehydroquinate  (cytosol)
   Genes: CDF42194.1

20. Phosphoenolpyruvate:D-erythrose-4-phosphate C-(1-carboxyvinyl)transferase (phosphate hydrolysing, 2-carboxy-2-oxoethyl-forming) (rxn01332_c0), EC 2.5.1.54, 4.1.2.15
   H2O + Phosphoenolpyruvate + D-Erythrose4-phosphate → Phosphate + DAHP  (cytosol)
   Genes: CDF41668.1 and CDF43071.1

21. 2-Dehydro-3-deoxy-D-arabino-heptonate 7-phosphate phosphate-lyase (cyclyzing) (rxn02212_c0), EC 4.2.3.4
   DAHP → 5-Dehydroquinate + Phosphate  (cytosol)
   Genes: CDF41749.1